Pathway: Metabolic pathways - Entomomonas moraniae (part 1 of 7)
KEGG pathway emo01100
Organism: Entomomonas moraniae (Prokaryotes > Bacteria > other Gammaproteobacteria > Entomomonas)
Derived from the reference map by orthology, which does not show that the pathway is active here.
Class: Pathway map

Fatty acid biosynthesis, elongation (module M00083, complete in this genome)
(1) Acetyl-[acyl-carrier protein] + Malonyl-[acyl-carrier protein] <=> Acetoacetyl-[acp]. Acetyl-[acyl-carrier protein] + Malonyl-[acyl-carrier protein] <=> Acetoacetyl-[acp] + CO2 + Acyl-carrier protein (R04355, EC 2.3.1.179, 2.3.1.41). Catalysed by 3-oxoacyl-[acyl-carrier-protein] synthase I: DM558_05025, DM558_07295; 3-oxoacyl-[acyl-carrier-protein] synthase II: DM558_04650, DM558_05010, fabF (DM558_06945).
(2) Acetoacetyl-[acp] <=> (3R)-3-Hydroxybutanoyl-[acyl-carrier protein]. (3R)-3-Hydroxybutanoyl-[acyl-carrier protein] + NADP+ <=> Acetoacetyl-[acp] + NADPH + H+ (R04533, EC 1.1.1.100). Catalysed by 3-oxoacyl-[acyl-carrier protein] reductase: DM558_04640, fabG (DM558_05015), fabG (DM558_06955), DM558_14635.
(3) (3R)-3-Hydroxybutanoyl-[acyl-carrier protein] <=> But-2-enoyl-[acyl-carrier protein]. (3R)-3-Hydroxybutanoyl-[acyl-carrier protein] <=> But-2-enoyl-[acyl-carrier protein] + H2O (R04428, EC 4.2.1.59). Catalysed by 3-hydroxyacyl-[acyl-carrier protein] dehydratase / trans-2-decenoyl-[acyl-carrier protein] isomerase: fabA (DM558_07290); 3-hydroxyacyl-[acyl-carrier-protein] dehydratase: fabZ (DM558_13420).
(4) But-2-enoyl-[acyl-carrier protein] <=> Butyryl-[acp]. Butyryl-[acp] + NAD+ <=> But-2-enoyl-[acyl-carrier protein] + NADH + H+ (R04429, EC 1.3.1.9). Catalysed by enoyl-[acyl-carrier protein] reductase I: DM558_13455. Alternatively: Butyryl-[acp] + NADP+ <=> But-2-enoyl-[acyl-carrier protein] + NADPH + H+ (R04430, EC 1.3.1.10). Catalysed by enoyl-[acyl-carrier protein] reductase I: DM558_13455.
(5) Butyryl-[acp] + Malonyl-[acyl-carrier protein] <=> 3-Oxohexanoyl-[acp]. Butyryl-[acp] + Malonyl-[acyl-carrier protein] <=> 3-Oxohexanoyl-[acp] + CO2 + Acyl-carrier protein (R04952, EC 2.3.1.179, 2.3.1.41). Catalysed by 3-oxoacyl-[acyl-carrier-protein] synthase I: DM558_05025, DM558_07295; 3-oxoacyl-[acyl-carrier-protein] synthase II: DM558_04650, DM558_05010, fabF.
(6) 3-Oxohexanoyl-[acp] <=> (3R)-3-Hydroxyhexanoyl-[acyl-carrier protein]. (3R)-3-Hydroxyhexanoyl-[acyl-carrier protein] + NADP+ <=> 3-Oxohexanoyl-[acp] + NADPH + H+ (R04953, EC 1.1.1.100). Catalysed by 3-oxoacyl-[acyl-carrier protein] reductase: DM558_04640, fabG, DM558_14635.
(7) (3R)-3-Hydroxyhexanoyl-[acyl-carrier protein] <=> trans-Hex-2-enoyl-[acp]. (3R)-3-Hydroxyhexanoyl-[acyl-carrier protein] <=> trans-Hex-2-enoyl-[acp] + H2O (R04954, EC 4.2.1.59). Catalysed by 3-hydroxyacyl-[acyl-carrier protein] dehydratase / trans-2-decenoyl-[acyl-carrier protein] isomerase: fabA; 3-hydroxyacyl-[acyl-carrier-protein] dehydratase: fabZ.
(8) trans-Hex-2-enoyl-[acp] <=> Hexanoyl-[acp]. Hexanoyl-[acp] + NAD+ <=> trans-Hex-2-enoyl-[acp] + NADH + H+ (R04955, EC 1.3.1.9). Catalysed by enoyl-[acyl-carrier protein] reductase I: DM558_13455. Alternatively: Hexanoyl-[acp] + NADP+ <=> trans-Hex-2-enoyl-[acp] + NADPH + H+ (R04956, EC 1.3.1.10). Catalysed by enoyl-[acyl-carrier protein] reductase I: DM558_13455.
(9) Hexanoyl-[acp] + Malonyl-[acyl-carrier protein] <=> 3-Oxooctanoyl-[acp]. Hexanoyl-[acp] + Malonyl-[acyl-carrier protein] <=> 3-Oxooctanoyl-[acp] + CO2 + Acyl-carrier protein (R04957, EC 2.3.1.179, 2.3.1.41). Catalysed by 3-oxoacyl-[acyl-carrier-protein] synthase I: DM558_05025, DM558_07295; 3-oxoacyl-[acyl-carrier-protein] synthase II: DM558_04650, DM558_05010, fabF.
(10) 3-Oxooctanoyl-[acp] <=> (3R)-3-Hydroxyoctanoyl-[acyl-carrier protein]. (3R)-3-Hydroxyoctanoyl-[acyl-carrier protein] + NADP+ <=> 3-Oxooctanoyl-[acp] + NADPH + H+ (R04536, EC 1.1.1.100). Catalysed by 3-oxoacyl-[acyl-carrier protein] reductase: DM558_04640, fabG, DM558_14635.
(11) (3R)-3-Hydroxyoctanoyl-[acyl-carrier protein] <=> trans-Oct-2-enoyl-[acp]. (3R)-3-Hydroxyoctanoyl-[acyl-carrier protein] <=> trans-Oct-2-enoyl-[acp] + H2O (R04537, EC 4.2.1.59). Catalysed by 3-hydroxyacyl-[acyl-carrier protein] dehydratase / trans-2-decenoyl-[acyl-carrier protein] isomerase: fabA; 3-hydroxyacyl-[acyl-carrier-protein] dehydratase: fabZ.
(12) trans-Oct-2-enoyl-[acp] <=> Octanoyl-[acp]. Octanoyl-[acp] + NAD+ <=> trans-Oct-2-enoyl-[acp] + NADH + H+ (R04958, EC 1.3.1.9). Catalysed by enoyl-[acyl-carrier protein] reductase I: DM558_13455. Alternatively: Octanoyl-[acp] + NADP+ <=> trans-Oct-2-enoyl-[acp] + NADPH + H+ (R04959, EC 1.3.1.10). Catalysed by enoyl-[acyl-carrier protein] reductase I: DM558_13455.
(13) Octanoyl-[acp] + Malonyl-[acyl-carrier protein] <=> 3-Oxodecanoyl-[acp]. Octanoyl-[acp] + Malonyl-[acyl-carrier protein] <=> 3-Oxodecanoyl-[acp] + CO2 + Acyl-carrier protein (R04960, EC 2.3.1.179, 2.3.1.41). Catalysed by 3-oxoacyl-[acyl-carrier-protein] synthase I: DM558_05025, DM558_07295; 3-oxoacyl-[acyl-carrier-protein] synthase II: DM558_04650, DM558_05010, fabF.
(14) 3-Oxodecanoyl-[acp] <=> (3R)-3-Hydroxydecanoyl-[acyl-carrier protein]. (3R)-3-Hydroxydecanoyl-[acyl-carrier protein] + NADP+ <=> 3-Oxodecanoyl-[acp] + NADPH (R04534, EC 1.1.1.100). Catalysed by 3-oxoacyl-[acyl-carrier protein] reductase: DM558_04640, fabG, DM558_14635.
(15) (3R)-3-Hydroxydecanoyl-[acyl-carrier protein] <=> trans-Dec-2-enoyl-[acp]. (3R)-3-Hydroxydecanoyl-[acyl-carrier protein] <=> trans-Dec-2-enoyl-[acp] + H2O (R04535, EC 4.2.1.59). Catalysed by 3-hydroxyacyl-[acyl-carrier protein] dehydratase / trans-2-decenoyl-[acyl-carrier protein] isomerase: fabA; 3-hydroxyacyl-[acyl-carrier-protein] dehydratase: fabZ.
(16) trans-Dec-2-enoyl-[acp] <=> Decanoyl-[acp]. Decanoyl-[acp] + NAD+ <=> trans-Dec-2-enoyl-[acp] + NADH + H+ (R04961, EC 1.3.1.9). Catalysed by enoyl-[acyl-carrier protein] reductase I: DM558_13455. Alternatively: Decanoyl-[acp] + NADP+ <=> trans-Dec-2-enoyl-[acp] + NADPH + H+ (R04962, EC 1.3.1.10). Catalysed by enoyl-[acyl-carrier protein] reductase I: DM558_13455.
(17) Decanoyl-[acp] + Malonyl-[acyl-carrier protein] <=> 3-Oxododecanoyl-[acp]. Decanoyl-[acp] + Malonyl-[acyl-carrier protein] <=> 3-Oxododecanoyl-[acp] + CO2 + Acyl-carrier protein (R04963, EC 2.3.1.179, 2.3.1.41). Catalysed by 3-oxoacyl-[acyl-carrier-protein] synthase I: DM558_05025, DM558_07295; 3-oxoacyl-[acyl-carrier-protein] synthase II: DM558_04650, DM558_05010, fabF.
(18) 3-Oxododecanoyl-[acp] <=> (3R)-3-Hydroxydodecanoyl-[acyl-carrier protein]. (3R)-3-Hydroxydodecanoyl-[acyl-carrier protein] + NADP+ <=> 3-Oxododecanoyl-[acp] + NADPH + H+ (R04964, EC 1.1.1.100). Catalysed by 3-oxoacyl-[acyl-carrier protein] reductase: DM558_04640, fabG, DM558_14635.
(19) (3R)-3-Hydroxydodecanoyl-[acyl-carrier protein] <=> trans-Dodec-2-enoyl-[acp]. (3R)-3-Hydroxydodecanoyl-[acyl-carrier protein] <=> trans-Dodec-2-enoyl-[acp] + H2O (R04965, EC 4.2.1.59). Catalysed by 3-hydroxyacyl-[acyl-carrier protein] dehydratase / trans-2-decenoyl-[acyl-carrier protein] isomerase: fabA; 3-hydroxyacyl-[acyl-carrier-protein] dehydratase: fabZ.
(20) trans-Dodec-2-enoyl-[acp] <=> Dodecanoyl-[acyl-carrier protein]. Dodecanoyl-[acyl-carrier protein] + NAD+ <=> trans-Dodec-2-enoyl-[acp] + NADH + H+ (R04724, EC 1.3.1.9). Catalysed by enoyl-[acyl-carrier protein] reductase I: DM558_13455. Alternatively: Dodecanoyl-[acyl-carrier protein] + NADP+ <=> trans-Dodec-2-enoyl-[acp] + NADPH + H+ (R04725, EC 1.3.1.10). Catalysed by enoyl-[acyl-carrier protein] reductase I: DM558_13455.
(21) Dodecanoyl-[acyl-carrier protein] + Malonyl-[acyl-carrier protein] <=> 3-Oxotetradecanoyl-[acp]. Dodecanoyl-[acyl-carrier protein] + Malonyl-[acyl-carrier protein] <=> 3-Oxotetradecanoyl-[acp] + CO2 + Acyl-carrier protein (R04726, EC 2.3.1.179, 2.3.1.41). Catalysed by 3-oxoacyl-[acyl-carrier-protein] synthase I: DM558_05025, DM558_07295; 3-oxoacyl-[acyl-carrier-protein] synthase II: DM558_04650, DM558_05010, fabF.
(22) 3-Oxotetradecanoyl-[acp] <=> (3R)-3-Hydroxytetradecanoyl-[acyl-carrier protein]. (3R)-3-Hydroxytetradecanoyl-[acyl-carrier protein] + NADP+ <=> 3-Oxotetradecanoyl-[acp] + NADPH + H+ (R04566, EC 1.1.1.100). Catalysed by 3-oxoacyl-[acyl-carrier protein] reductase: DM558_04640, fabG, DM558_14635.
(23) (3R)-3-Hydroxytetradecanoyl-[acyl-carrier protein] <=> trans-Tetradec-2-enoyl-[acp]. (3R)-3-Hydroxytetradecanoyl-[acyl-carrier protein] <=> trans-Tetradec-2-enoyl-[acp] + H2O (R04568, EC 4.2.1.59). Catalysed by 3-hydroxyacyl-[acyl-carrier protein] dehydratase / trans-2-decenoyl-[acyl-carrier protein] isomerase: fabA; 3-hydroxyacyl-[acyl-carrier-protein] dehydratase: fabZ.
(24) trans-Tetradec-2-enoyl-[acp] <=> Tetradecanoyl-[acp]. Tetradecanoyl-[acp] + NAD+ <=> trans-Tetradec-2-enoyl-[acp] + NADH + H+ (R04966, EC 1.3.1.9). Catalysed by enoyl-[acyl-carrier protein] reductase I: DM558_13455. Alternatively: Tetradecanoyl-[acp] + NADP+ <=> trans-Tetradec-2-enoyl-[acp] + NADPH + H+ (R04967, EC 1.3.1.10). Catalysed by enoyl-[acyl-carrier protein] reductase I: DM558_13455.
(25) Tetradecanoyl-[acp] + Malonyl-[acyl-carrier protein] <=> 3-Oxohexadecanoyl-[acp]. Tetradecanoyl-[acp] + Malonyl-[acyl-carrier protein] <=> 3-Oxohexadecanoyl-[acp] + CO2 + Acyl-carrier protein (R04968, EC 2.3.1.179, 2.3.1.41). Catalysed by 3-oxoacyl-[acyl-carrier-protein] synthase I: DM558_05025, DM558_07295; 3-oxoacyl-[acyl-carrier-protein] synthase II: DM558_04650, DM558_05010, fabF.
(26) 3-Oxohexadecanoyl-[acp] <=> (3R)-3-Hydroxypalmitoyl-[acyl-carrier protein]. (3R)-3-Hydroxypalmitoyl-[acyl-carrier protein] + NADP+ <=> 3-Oxohexadecanoyl-[acp] + NADPH + H+ (R04543, EC 1.1.1.100). Catalysed by 3-oxoacyl-[acyl-carrier protein] reductase: DM558_04640, fabG, DM558_14635.
(27) (3R)-3-Hydroxypalmitoyl-[acyl-carrier protein] <=> trans-Hexadec-2-enoyl-[acp]. (3R)-3-Hydroxypalmitoyl-[acyl-carrier protein] <=> trans-Hexadec-2-enoyl-[acp] + H2O (R04544, EC 4.2.1.59). Catalysed by 3-hydroxyacyl-[acyl-carrier protein] dehydratase / trans-2-decenoyl-[acyl-carrier protein] isomerase: fabA; 3-hydroxyacyl-[acyl-carrier-protein] dehydratase: fabZ.
(28) trans-Hexadec-2-enoyl-[acp] <=> Hexadecanoyl-[acp]. Hexadecanoyl-[acp] + NAD+ <=> trans-Hexadec-2-enoyl-[acp] + NADH + H+ (R04969, EC 1.3.1.9). Catalysed by enoyl-[acyl-carrier protein] reductase I: DM558_13455. Alternatively: Hexadecanoyl-[acp] + NADP+ <=> trans-Hexadec-2-enoyl-[acp] + NADPH + H+ (R04970, EC 1.3.1.10). Catalysed by enoyl-[acyl-carrier protein] reductase I: DM558_13455.

Citrate cycle (TCA cycle, Krebs cycle) (module M00009, complete in this genome)
(1) Acetyl-CoA + Oxaloacetate <=> Citrate. Citrate + CoA <=> Acetyl-CoA + H2O + Oxaloacetate (R00351, EC 2.3.3.1). Catalysed by citrate synthase: DM558_08870.
(2) Citrate <=> Isocitrate. Citrate <=> cis-Aconitate + H2O (R01325, EC 4.2.1.3). Catalysed by aconitate hydratase 2 / 2-methylisocitrate dehydratase: acnB (DM558_10370). Then: Isocitrate <=> cis-Aconitate + H2O (R01900, EC 4.2.1.3). Catalysed by aconitate hydratase 2 / 2-methylisocitrate dehydratase: acnB. Alternatively: Citrate <=> Isocitrate (R01324, EC 4.2.1.3). Catalysed by aconitate hydratase 2 / 2-methylisocitrate dehydratase: acnB.
(3) Isocitrate <=> 2-Oxoglutarate. Isocitrate + NADP+ <=> Oxalosuccinate + NADPH + H+ (R01899, EC 1.1.1.42). Catalysed by isocitrate dehydrogenase: DM558_09185. Then: Oxalosuccinate <=> 2-Oxoglutarate + CO2 (R00268, EC 1.1.1.42). Catalysed by isocitrate dehydrogenase: DM558_09185. Alternatively: Isocitrate + NADP+ <=> 2-Oxoglutarate + CO2 + NADPH + H+ (R00267, EC 1.1.1.42). Catalysed by isocitrate dehydrogenase: DM558_09185.
(4) 2-Oxoglutarate + Enzyme N6-(lipoyl)lysine => [Dihydrolipoyllysine-residue succinyltransferase] S-succinyldihydrolipoyllysine. 2-Oxoglutarate + Thiamin diphosphate <=> 3-Carboxy-1-hydroxypropyl-ThPP + CO2 (R00621, EC 1.2.4.2). Catalysed by 2-oxoglutarate dehydrogenase E1 component: DM558_08305. Then: 3-Carboxy-1-hydroxypropyl-ThPP + Enzyme N6-(lipoyl)lysine <=> [Dihydrolipoyllysine-residue succinyltransferase] S-succinyldihydrolipoyllysine + Thiamin diphosphate (R03316, EC 1.2.4.2). Catalysed by 2-oxoglutarate dehydrogenase E1 component: DM558_08305. Alternatively: 2-Oxoglutarate + Enzyme N6-(lipoyl)lysine <=> [Dihydrolipoyllysine-residue succinyltransferase] S-succinyldihydrolipoyllysine + CO2 (R01700, EC 1.2.4.2). Catalysed by 2-oxoglutarate dehydrogenase E1 component: DM558_08305.
(5) [Dihydrolipoyllysine-residue succinyltransferase] S-succinyldihydrolipoyllysine => Succinyl-CoA + Enzyme N6-(dihydrolipoyl)lysine. Succinyl-CoA + Enzyme N6-(dihydrolipoyl)lysine <=> CoA + [Dihydrolipoyllysine-residue succinyltransferase] S-succinyldihydrolipoyllysine (R02570, EC 2.3.1.61). Catalysed by 2-oxoglutarate dehydrogenase E2 component (dihydrolipoamide succinyltransferase): DM558_08300.
(6) Enzyme N6-(dihydrolipoyl)lysine <=> Enzyme N6-(lipoyl)lysine. Enzyme N6-(dihydrolipoyl)lysine + NAD+ <=> Enzyme N6-(lipoyl)lysine + NADH + H+ (R07618, EC 1.8.1.4). Catalysed by dihydrolipoyl dehydrogenase: lpdA (DM558_08295).
(7) Succinyl-CoA <=> Succinate. ATP + Succinate + CoA <=> ADP + Orthophosphate + Succinyl-CoA (R00405, EC 6.2.1.5). Catalysed by succinyl-CoA synthetase alpha subunit: DM558_08285; succinyl-CoA synthetase beta subunit: DM558_08290.
(8) Succinate <=> Fumarate. Quinone + Succinate <=> Hydroquinone + Fumarate (R02164, EC 1.3.5.1). Catalysed by succinate dehydrogenase flavoprotein subunit: DM558_08315; succinate dehydrogenase iron-sulfur subunit: DM558_08310; succinate dehydrogenase cytochrome b subunit: sdhC (DM558_08325); succinate dehydrogenase membrane anchor subunit: sdhD (DM558_08320).
(9) Fumarate <=> (S)-Malate. (S)-Malate <=> Fumarate + H2O (R01082, EC 4.2.1.2). Catalysed by fumarate hydratase, class I: DM558_02355; fumarate hydratase, class II: fumC (DM558_13330).
(10) (S)-Malate <=> Oxaloacetate. (S)-Malate + NAD+ <=> Oxaloacetate + NADH + H+ (R00342, EC 1.1.1.37). Catalysed by malate dehydrogenase: DM558_01225. Alternatively: (S)-Malate + Quinone <=> Oxaloacetate + Hydroquinone (R00361, EC 1.1.5.4). Catalysed by malate dehydrogenase (quinone): DM558_00750.

Cobalamin biosynthesis, anaerobic, uroporphyrinogen III => sirohydrochlorin => cobyrinate a,c-diamide (module M00924, complete in this genome)
(1) Uroporphyrinogen III <=> Precorrin 2. 2 S-Adenosyl-L-methionine + Uroporphyrinogen III <=> 2 S-Adenosyl-L-homocysteine + Precorrin 2 (R03194, EC 2.1.1.107). Catalysed by uroporphyrin-III C-methyltransferase / precorrin-2 dehydrogenase / sirohydrochlorin ferrochelatase: cobA (DM558_07965); uroporphyrin-III C-methyltransferase: cobA (DM558_03310); uroporphyrin-III C-methyltransferase: DM558_00605.
(2) Precorrin 2 <=> Sirohydrochlorin. Precorrin 2 + NAD+ <=> Sirohydrochlorin + NADH + H+ (R03947, EC 1.3.1.76). Catalysed by uroporphyrin-III C-methyltransferase / precorrin-2 dehydrogenase / sirohydrochlorin ferrochelatase: cobA; precorrin-2 dehydrogenase: DM558_03255.
(3) Sirohydrochlorin <=> Cobalt-sirohydrochlorin. Sirohydrochlorin + Cobalt ion <=> Cobalt-sirohydrochlorin + 2 H+ (R05807, EC 4.99.1.3). Catalysed by sirohydrochlorin cobaltochelatase: DM558_03315.
(4) Cobalt-sirohydrochlorin <=> Cobalt-factor III. Cobalt-sirohydrochlorin + S-Adenosyl-L-methionine <=> Cobalt-factor III + S-Adenosyl-L-homocysteine (R05808, EC 2.1.1.151). Catalysed by precorrin-2/cobalt-factor-2 C20-methyltransferase: DM558_03320.
(5) Cobalt-factor III <=> Cobalt-precorrin 4. S-Adenosyl-L-methionine + Cobalt-factor III + Reduced acceptor <=> S-Adenosyl-L-homocysteine + Cobalt-precorrin 4 + Acceptor (R11580, EC 2.1.1.272). Catalysed by precorrin-3B C17-methyltransferase / cobalt-factor III methyltransferase: cobJ (DM558_03300).
(6) Cobalt-precorrin 4 <=> Cobalt-precorrin 5A. Cobalt-precorrin 4 + S-Adenosyl-L-methionine <=> Cobalt-precorrin 5A + S-Adenosyl-L-homocysteine (R05810, EC 2.1.1.271). Catalysed by precorrin-4/cobalt-precorrin-4 C11-methyltransferase: DM558_03290.
(7) Cobalt-precorrin 5A <=> Cobalt-precorrin 5B. Cobalt-precorrin 5A + H2O <=> Cobalt-precorrin 5B + Acetaldehyde (R07772, EC 3.7.1.12). Catalysed by cobalt-precorrin 5A hydrolase: cbiG (DM558_03295).
(8) Cobalt-precorrin 5B <=> Cobalt-precorrin 6. Cobalt-precorrin 5B + S-Adenosyl-L-methionine <=> Cobalt-precorrin 6 + S-Adenosyl-L-homocysteine (R07773, EC 2.1.1.195). Catalysed by cobalt-precorrin-5B (C1)-methyltransferase: DM558_03275.
(9) Cobalt-precorrin 6 <=> Cobalt-dihydro-precorrin 6. Cobalt-precorrin 6 + NADH + H+ <=> Cobalt-dihydro-precorrin 6 + NAD+ (R05812, EC 1.3.1.106). Catalysed by precorrin-6A/cobalt-precorrin-6A reductase: cobK (DM558_03305).
(10) Cobalt-dihydro-precorrin 6 <=> Cobalt-precorrin 7. Cobalt-dihydro-precorrin 6 + S-Adenosyl-L-methionine <=> Cobalt-precorrin 7 + S-Adenosyl-L-homocysteine + CO2 (R07774, EC 2.1.1.196). Catalysed by cobalt-precorrin-6B (C15)-methyltransferase: DM558_03285.
(11) Cobalt-precorrin 7 <=> Cobalt-precorrin 8. Cobalt-precorrin 7 + S-Adenosyl-L-methionine <=> Cobalt-precorrin 8 + S-Adenosyl-L-homocysteine (R07775, EC 2.1.1.289). Catalysed by cobalt-precorrin-7 (C5)-methyltransferase: DM558_03280.
(12) Cobalt-precorrin 8 <=> Cobyrinate (R05814, EC 5.4.99.60). Catalysed by precorrin-8X/cobalt-precorrin-8 methylmutase: DM558_03270.
(13) Cobyrinate <=> Cob(II)yrinate a,c diamide. Cobyrinate + 2 L-Glutamine + 2 ATP + 2 H2O <=> Cob(II)yrinate a,c diamide + 2 L-Glutamate + 2 ADP + 2 Orthophosphate (R05815, EC 6.3.5.11). Catalysed by cobyrinic acid a,c-diamide synthase: DM558_03260.

Tetrahydrofolate biosynthesis, GTP => THF (module M00126, complete in this genome)
(1) GTP <=> Formamidopyrimidine nucleoside triphosphate. GTP + H2O <=> Formamidopyrimidine nucleoside triphosphate (R00428, EC 3.5.4.16). Catalysed by GTP cyclohydrolase IA: folE (DM558_05145).
(2) Formamidopyrimidine nucleoside triphosphate <=> 2,5-Diaminopyrimidine nucleoside triphosphate. Formamidopyrimidine nucleoside triphosphate + H2O <=> 2,5-Diaminopyrimidine nucleoside triphosphate + Formate (R05046, EC 3.5.4.16). Catalysed by GTP cyclohydrolase IA: folE.
(3) 2,5-Diaminopyrimidine nucleoside triphosphate <=> 2,5-Diamino-6-(5'-triphosphoryl-3',4'-trihydroxy-2'-oxopentyl)-amino-4-oxopyrimidine (R05048, EC 3.5.4.16). Catalysed by GTP cyclohydrolase IA: folE.
(4) 2,5-Diamino-6-(5'-triphosphoryl-3',4'-trihydroxy-2'-oxopentyl)-amino-4-oxopyrimidine <=> 7,8-Dihydroneopterin 3'-triphosphate. 7,8-Dihydroneopterin 3'-triphosphate + H2O <=> 2,5-Diamino-6-(5'-triphosphoryl-3',4'-trihydroxy-2'-oxopentyl)-amino-4-oxopyrimidine (R04639, EC 3.5.4.16). Catalysed by GTP cyclohydrolase IA: folE.
(5) 7,8-Dihydroneopterin 3'-triphosphate <=> Dihydroneopterin phosphate. Reaction R04638. No gene is listed for this step.
(6) Dihydroneopterin phosphate <=> 7,8-Dihydroneopterin. Reaction R04621. No gene is listed for this step.
- Alternative to steps 5-6: 7,8-Dihydroneopterin 3'-triphosphate <=> 7,8-Dihydroneopterin. 7,8-Dihydroneopterin 3'-triphosphate + 3 H2O <=> 7,8-Dihydroneopterin + 3 Orthophosphate (R04620, EC 3.1.3.1). Catalysed by alkaline phosphatase: DM558_10045.
(7) 7,8-Dihydroneopterin <=> 6-(Hydroxymethyl)-7,8-dihydropterin. 7,8-Dihydroneopterin <=> Glycolaldehyde + 6-(Hydroxymethyl)-7,8-dihydropterin (R03504, EC 4.1.2.25). Catalysed by 7,8-dihydroneopterin aldolase/epimerase/oxygenase: folB (DM558_01660).
(8) 6-(Hydroxymethyl)-7,8-dihydropterin <=> 6-Hydroxymethyl-7,8-dihydropterin diphosphate. ATP + 6-(Hydroxymethyl)-7,8-dihydropterin <=> AMP + 6-Hydroxymethyl-7,8-dihydropterin diphosphate (R03503, EC 2.7.6.3). Catalysed by 2-amino-4-hydroxy-6-hydroxymethyldihydropteridine diphosphokinase: folK (DM558_01665), folK (DM558_11565).
(9) From the product of step 7: 6-(Hydroxymethyl)-7,8-dihydropterin <=> Dihydropteroate. 6-(Hydroxymethyl)-7,8-dihydropterin + 4-Aminobenzoate <=> Dihydropteroate + H2O (R03066, EC 2.5.1.15). Catalysed by dihydropteroate synthase: folP (DM558_07890).
(10) From the product of step 8: 6-Hydroxymethyl-7,8-dihydropterin diphosphate <=> Dihydropteroate. 6-Hydroxymethyl-7,8-dihydropterin diphosphate + 4-Aminobenzoate <=> Diphosphate + Dihydropteroate (R03067, EC 2.5.1.15). Catalysed by dihydropteroate synthase: folP.
(11) Dihydropteroate <=> Dihydrofolate. ATP + Dihydropteroate + L-Glutamate <=> ADP + Orthophosphate + Dihydrofolate (R02237, EC 6.3.2.12, 6.3.2.17). Catalysed by dihydrofolate synthase / folylpolyglutamate synthase: DM558_05755.
(12) Dihydrofolate <=> Tetrahydrofolate. Tetrahydrofolate + NAD+ <=> Dihydrofolate + NADH + H+ (R00936, EC 1.5.1.3). Catalysed by dihydrofolate reductase: DM558_15345; dihydromonapterin reductase / dihydrofolate reductase: DM558_13010. Alternatively: Tetrahydrofolate + NADP+ <=> Dihydrofolate + NADPH + H+ (R00939, EC 1.5.1.3). Catalysed by dihydrofolate reductase: DM558_15345; dihydromonapterin reductase / dihydrofolate reductase: DM558_13010.

De novo purine biosynthesis, PRPP + glutamine => IMP (module M00048, complete in this genome)
(1) 5-Phospho-alpha-D-ribose 1-diphosphate + L-Glutamine <=> 5-Phosphoribosylamine. 5-Phosphoribosylamine + Diphosphate + L-Glutamate <=> L-Glutamine + 5-Phospho-alpha-D-ribose 1-diphosphate + H2O (R01072, EC 2.4.2.14). Catalysed by amidophosphoribosyltransferase: DM558_07230.
(2) 5-Phosphoribosylamine <=> 5'-Phosphoribosylglycinamide. ATP + 5-Phosphoribosylamine + Glycine <=> ADP + Orthophosphate + 5'-Phosphoribosylglycinamide (R04144, EC 6.3.4.13). Catalysed by phosphoribosylamine---glycine ligase: DM558_05390.
(3) 5'-Phosphoribosylglycinamide <=> 5'-Phosphoribosyl-N-formylglycinamide. 10-Formyltetrahydrofolate + 5'-Phosphoribosylglycinamide <=> Tetrahydrofolate + 5'-Phosphoribosyl-N-formylglycinamide (R04325, EC 2.1.2.2). Catalysed by phosphoribosylglycinamide formyltransferase 1: DM558_10750. Alternatively: Formate + ATP + 5'-Phosphoribosylglycinamide <=> ADP + Orthophosphate + 5'-Phosphoribosyl-N-formylglycinamide (R06974, EC 6.3.1.21). Catalysed by phosphoribosylglycinamide formyltransferase 2: DM558_10470.
(4) 5'-Phosphoribosyl-N-formylglycinamide <=> 2-(Formamido)-N1-(5'-phosphoribosyl)acetamidine. ATP + 5'-Phosphoribosyl-N-formylglycinamide + L-Glutamine + H2O <=> ADP + Orthophosphate + 2-(Formamido)-N1-(5'-phosphoribosyl)acetamidine + L-Glutamate (R04463, EC 6.3.5.3). Catalysed by phosphoribosylformylglycinamidine synthase: DM558_09505.
(5) 2-(Formamido)-N1-(5'-phosphoribosyl)acetamidine <=> Aminoimidazole ribotide. ATP + 2-(Formamido)-N1-(5'-phosphoribosyl)acetamidine <=> ADP + Orthophosphate + Aminoimidazole ribotide (R04208, EC 6.3.3.1). Catalysed by phosphoribosylformylglycinamidine cyclo-ligase: DM558_10755.
(6) Aminoimidazole ribotide <=> 5-Carboxyamino-1-(5-phospho-D-ribosyl)imidazole. ATP + Aminoimidazole ribotide + HCO3- <=> ADP + Orthophosphate + 5-Carboxyamino-1-(5-phospho-D-ribosyl)imidazole (R07404, EC 6.3.4.18). Catalysed by 5-(carboxyamino)imidazole ribonucleotide synthase: DM558_14060.
(7) 5-Carboxyamino-1-(5-phospho-D-ribosyl)imidazole <=> 1-(5-Phospho-D-ribosyl)-5-amino-4-imidazolecarboxylate (R07405, EC 5.4.99.18). Catalysed by 5-(carboxyamino)imidazole ribonucleotide mutase: purE (DM558_14055).
(8) 1-(5-Phospho-D-ribosyl)-5-amino-4-imidazolecarboxylate <=> 1-(5'-Phosphoribosyl)-5-amino-4-(N-succinocarboxamide)-imidazole. ATP + 1-(5-Phospho-D-ribosyl)-5-amino-4-imidazolecarboxylate + L-Aspartate <=> ADP + Orthophosphate + 1-(5'-Phosphoribosyl)-5-amino-4-(N-succinocarboxamide)-imidazole (R04591, EC 6.3.2.6). Catalysed by phosphoribosylaminoimidazole-succinocarboxamide synthase: DM558_03680.
(9) 1-(5'-Phosphoribosyl)-5-amino-4-(N-succinocarboxamide)-imidazole <=> 1-(5'-Phosphoribosyl)-5-amino-4-imidazolecarboxamide. 1-(5'-Phosphoribosyl)-5-amino-4-(N-succinocarboxamide)-imidazole <=> Fumarate + 1-(5'-Phosphoribosyl)-5-amino-4-imidazolecarboxamide (R04559, EC 4.3.2.2). Catalysed by adenylosuccinate lyase: DM558_05290.
(10) 1-(5'-Phosphoribosyl)-5-amino-4-imidazolecarboxamide <=> 1-(5'-Phosphoribosyl)-5-formamido-4-imidazolecarboxamide. 10-Formyltetrahydrofolate + 1-(5'-Phosphoribosyl)-5-amino-4-imidazolecarboxamide <=> Tetrahydrofolate + 1-(5'-Phosphoribosyl)-5-formamido-4-imidazolecarboxamide (R04560, EC 2.1.2.3). Catalysed by phosphoribosylaminoimidazolecarboxamide formyltransferase / IMP cyclohydrolase: purH (DM558_05385).
(11) 1-(5'-Phosphoribosyl)-5-formamido-4-imidazolecarboxamide <=> IMP. IMP + H2O <=> 1-(5'-Phosphoribosyl)-5-formamido-4-imidazolecarboxamide (R01127, EC 3.5.4.10). Catalysed by phosphoribosylaminoimidazolecarboxamide formyltransferase / IMP cyclohydrolase: purH.

Valine/isoleucine biosynthesis, pyruvate => valine / 2-oxobutanoate => isoleucine (module M00019, complete in this genome)
(1) Pyruvate <=> (S)-2-Acetolactate. (S)-2-Acetolactate + CO2 <=> 2 Pyruvate (R00226, EC 2.2.1.6). Catalysed by acetolactate synthase I/II/III large subunit: DM558_06855, DM558_11720; acetolactate synthase I/III small subunit: DM558_11715.
(2) (S)-2-Acetolactate <=> 3-Hydroxy-3-methyl-2-oxobutanoic acid (R05071, EC 1.1.1.86). Catalysed by ketol-acid reductoisomerase: ilvC (DM558_07945), DM558_11710.
(3) 3-Hydroxy-3-methyl-2-oxobutanoic acid => (R)-2,3-Dihydroxy-3-methylbutanoate. (R)-2,3-Dihydroxy-3-methylbutanoate + NADP+ <=> 3-Hydroxy-3-methyl-2-oxobutanoic acid + NADPH + H+ (R04440, EC 1.1.1.86). Catalysed by ketol-acid reductoisomerase: ilvC, DM558_11710.
- Alternative to steps 2-3: (S)-2-Acetolactate => (R)-2,3-Dihydroxy-3-methylbutanoate. (R)-2,3-Dihydroxy-3-methylbutanoate + NADP+ <=> (S)-2-Acetolactate + NADPH + H+ (R04439, EC 1.1.1.86). Catalysed by ketol-acid reductoisomerase: ilvC, DM558_11710.
(4) (R)-2,3-Dihydroxy-3-methylbutanoate <=> 3-Methyl-2-oxobutanoic acid. (R)-2,3-Dihydroxy-3-methylbutanoate <=> 3-Methyl-2-oxobutanoic acid + H2O (R04441, EC 4.2.1.9). Catalysed by dihydroxy-acid dehydratase: DM558_11590.
(5) 3-Methyl-2-oxobutanoic acid <=> L-Valine. L-Valine + 2-Oxoglutarate <=> 3-Methyl-2-oxobutanoic acid + L-Glutamate (R01214, EC 2.6.1.42). Catalysed by branched-chain amino acid aminotransferase: DM558_10325.
(6) New starting compound: 2-Oxobutanoate <=> (S)-2-Aceto-2-hydroxybutanoate. Pyruvate + 2-Oxobutanoate <=> (S)-2-Aceto-2-hydroxybutanoate + CO2 (R08648, EC 2.2.1.6). Catalysed by acetolactate synthase I/II/III large subunit: DM558_06855, DM558_11720; acetolactate synthase I/III small subunit: DM558_11715.
(7) (S)-2-Aceto-2-hydroxybutanoate <=> (R)-3-Hydroxy-3-methyl-2-oxopentanoate (R05069, EC 1.1.1.86). Catalysed by ketol-acid reductoisomerase: ilvC, DM558_11710.
(8) (R)-3-Hydroxy-3-methyl-2-oxopentanoate => (R)-2,3-Dihydroxy-3-methylpentanoate. (R)-2,3-Dihydroxy-3-methylpentanoate + NADP+ <=> (R)-3-Hydroxy-3-methyl-2-oxopentanoate + NADPH + H+ (R05068, EC 1.1.1.86). Catalysed by ketol-acid reductoisomerase: ilvC, DM558_11710.
(9) (R)-2,3-Dihydroxy-3-methylpentanoate <=> (S)-3-Methyl-2-oxopentanoic acid. (R)-2,3-Dihydroxy-3-methylpentanoate <=> (S)-3-Methyl-2-oxopentanoic acid + H2O (R05070, EC 4.2.1.9). Catalysed by dihydroxy-acid dehydratase: DM558_11590.
(10) (S)-3-Methyl-2-oxopentanoic acid <=> L-Isoleucine. L-Isoleucine + 2-Oxoglutarate <=> (S)-3-Methyl-2-oxopentanoic acid + L-Glutamate (R02199, EC 2.6.1.42). Catalysed by branched-chain amino acid aminotransferase: DM558_10325.

Histidine biosynthesis, PRPP => histidine (module M00026, complete in this genome)
(1) 5-Phospho-alpha-D-ribose 1-diphosphate <=> 1-(5-Phospho-D-ribosyl)-ATP. 1-(5-Phospho-D-ribosyl)-ATP + Diphosphate <=> ATP + 5-Phospho-alpha-D-ribose 1-diphosphate (R01071, EC 2.4.2.17). Catalysed by ATP phosphoribosyltransferase: DM558_01820; ATP phosphoribosyltransferase regulatory subunit: DM558_04260.
(2) 1-(5-Phospho-D-ribosyl)-ATP <=> Phosphoribosyl-AMP. 1-(5-Phospho-D-ribosyl)-ATP + H2O <=> Phosphoribosyl-AMP + Diphosphate (R04035, EC 3.6.1.31). Catalysed by phosphoribosyl-ATP pyrophosphohydrolase: DM558_00230.
(3) Phosphoribosyl-AMP <=> 5-(5-Phospho-D-ribosylaminoformimino)-1-(5-phosphoribosyl)-imidazole-4-carboxamide. Phosphoribosyl-AMP + H2O <=> 5-(5-Phospho-D-ribosylaminoformimino)-1-(5-phosphoribosyl)-imidazole-4-carboxamide (R04037, EC 3.5.4.19). Catalysed by phosphoribosyl-AMP cyclohydrolase: DM558_00235.
(4) 5-(5-Phospho-D-ribosylaminoformimino)-1-(5-phosphoribosyl)-imidazole-4-carboxamide <=> N-(5'-Phospho-D-1'-ribulosylformimino)-5-amino-1-(5''-phospho-D-ribosyl)-4-imidazolecarboxamide (R04640, EC 5.3.1.16). Catalysed by phosphoribosylformimino-5-aminoimidazole carboxamide ribotide isomerase: hisA (DM558_12840).
(5) N-(5'-Phospho-D-1'-ribulosylformimino)-5-amino-1-(5''-phospho-D-ribosyl)-4-imidazolecarboxamide <=> D-erythro-1-(Imidazol-4-yl)glycerol 3-phosphate. N-(5'-Phospho-D-1'-ribulosylformimino)-5-amino-1-(5''-phospho-D-ribosyl)-4-imidazolecarboxamide + L-Glutamine <=> D-erythro-1-(Imidazol-4-yl)glycerol 3-phosphate + 1-(5'-Phosphoribosyl)-5-amino-4-imidazolecarboxamide + L-Glutamate (R04558, EC 4.3.2.10). Catalysed by imidazole glycerol-phosphate synthase subunit HisF: hisF (DM558_12835); imidazole glycerol-phosphate synthase subunit HisH: hisH (DM558_12845).
